Eubacterium siraeum DSM 15702 (cgj-tang/MAMBO_MCMC_run): Glycolysis / Gluconeogenesis
Organism: [Eubacterium] siraeum DSM 15702
19 reactions and 20 genes.
The model file names no subsystems; reactions are grouped by the subsystem or pathway that their identifiers have in BiGG, VMH, KEGG or MetaCyc, so a group may be only a fragment of its pathway.

reaction | equation | compartment | EC | gene rule | PMID
enolase | D-Glycerate 2-phosphate ⇌ H2O + Phosphoenolpyruvate | cytosol | 4.2.1.11 | - | -
pyruvate kinase | ADP + H+ + Phosphoenolpyruvate → ATP + pyruvate | cytosol | 3.4.2.1 | 0000000.0.peg.2102 | -
L-lactate dehydrogenase | (S)-lactate + NAD+ ⇌ H+ + NADH + pyruvate | cytosol | 1.1.1.27 | - | -
aldose 1-epimerase (glucose), reversible | beta D-glucose ⇌ D-glucose | cytosol | 5.1.3.3 | 0000000.0.peg.509 | -
hexokinase (D-glucose:ATP) | ATP + D-glucose → ADP + D-Glucose 6-phosphate + H+ | cytosol | 1.1.1.35 | 428128.7.peg.1443 or 428128.7.peg.477 | -
glucose-6-phosphate isomerase | D-Glucose 6-phosphate ⇌ D-Fructose 6-phosphate | cytosol | 5.3.1.9 | 428128.7.peg.600 | -
beta-D-Glucose 6-phosphate ketol-isomerase | beta-D-glucose 6-phosphate ⇌ D-Fructose 6-phosphate | cytosol | 5.3.1.9 | 0000000.0.peg.600 | -
phosphofructokinase | ATP + D-Fructose 6-phosphate → ADP + D-Fructose 1,6-bisphosphate + H+ | cytosol | 2.7.1.11 | 428128.7.peg.1438 or 428128.7.peg.461 | -
fructose-bisphosphate aldolase | D-Fructose 1,6-bisphosphate ⇌ Dihydroxyacetone phosphate + Glyceraldehyde 3-phosphate | cytosol | 4.1.2.13 | 428128.7.peg.982 | -
triose-phosphate isomerase | Dihydroxyacetone phosphate ⇌ Glyceraldehyde 3-phosphate | cytosol | 5.3.1.1 | 428128.7.peg.1979 | -
glyceraldehyde-3-phosphate dehydrogenase | Glyceraldehyde 3-phosphate + NAD+ + phosphate ⇌ 3-Phospho-D-glyceroyl phosphate + H+ + NADH | cytosol | 1.2.1.12 | 428128.7.peg.953 | -
acylphosphatase | 3-Phospho-D-glyceroyl phosphate + H2O → 3-Phospho-D-glycerate + H+ + phosphate | cytosol | 3.6.1.7 | 0000000.0.peg.1383 | -
phosphoglycerate kinase | 3-Phospho-D-glycerate + ATP ⇌ 3-Phospho-D-glyceroyl phosphate + ADP | cytosol | 2.7.2.3 | 428128.7.peg.1980 | -
phosphoglycerate mutase | D-Glycerate 2-phosphate ⇌ 3-Phospho-D-glycerate | cytosol | 5.4.2.1 | 428128.7.peg.1978 | -
Pyrophosphate--fructose 6-phosphate 1-phosphotransferase, beta subunit (EC 2.7.1.90) | D-Fructose 6-phosphate + Diphosphate → D-Fructose 1,6-bisphosphate + H+ + phosphate | cytosol | - | 428128.7.peg.1578 | -
glucose-1-phosphate adenylyltransferase | ATP + D-Glucose 1-phosphate + H+ → ADP alpha-D-glucoside(2-) + Diphosphate | cytosol | 2.7.7.27 | 0000000.0.peg.66 and 0000000.0.peg.67 | -
ATPD-glucose 6-phosphotransferase | ATP + beta D-glucose → ADP + beta-D-glucose 6-phosphate + H+ | cytosol | 2.7.1.1 | 0000000.0.peg.1443 or 0000000.0.peg.477 | -
pyruvate dehydrogenase (dihydrolipoamide dehydrogenase) | dihydrolipoamide + NAD+ → H+ + lipoamide + NADH | cytosol | 1.8.1.4 | - | -
Phosphoenolpyruvate carboxykinase (GTP) | GTP + Oxaloacetate → CO2 + GDP + Phosphoenolpyruvate | cytosol | 4.1.1.32 | 428128.7.peg.2043 | -

Genes: 0000000.0.peg.1383, 428128.7.peg.982, 0000000.0.peg.600, 0000000.0.peg.509, 428128.7.peg.953, 0000000.0.peg.66, 0000000.0.peg.67, 428128.7.peg.1443, 428128.7.peg.477, 0000000.0.peg.1443, 0000000.0.peg.477, 428128.7.peg.2043, 428128.7.peg.1438, 428128.7.peg.461, 428128.7.peg.1578, 428128.7.peg.600, 428128.7.peg.1980, 428128.7.peg.1978, 0000000.0.peg.2102, 428128.7.peg.1979